De Novo Triacylglycerol Biosynthesis TG(24:1(15Z)/22:1(13Z)/18:2(9Z,12Z)) (SMP0023947, PW024822)

Organism: Homo sapiens
Category: Metabolic

Summary
A triglyceride (TG, triacylglycerol, TAG, or triacylglyceride) is an ester derived from glycerol and three fatty acids. Triglycerides are the main constituents of body fat in humans and other animals, as well as vegetable fat. They are also present in the blood to enable the bidirectional transference of adipose fat and blood glucose from the liver, and are a major component of human skin oils. (Wikipedia) De novo biosynthesis of triglycerides is also known as the phosphatidic acid pathway, and it is mainly associated with the liver and adipose tissue. All membrane-localized enzymes are coloured dark green in the image. First, dihydroxyacetone phosphate (or glycerone phosphate) from glycolysis is used by the cytosolic enzyme glycerol-3-phosphate dehydrogenase [NAD(+)] to synthesize sn-glycerol 3-phosphate. Second, the mitochondrial outer membrane enzyme glycerol-3-phosphate acyltransferase esterifies an acyl-group to the sn-1 position of sn-glycerol 3-phosphate to form 1-acyl-sn-glycerol 3-phosphate (lysophosphatidic acid or LPA). The next three steps are localized to the endoplasmic reticulum membrane. The enzyme 1-acyl-sn-glycerol-3-phosphate acyltransferase converts LPA into phosphatidic acid (1,2-diacyl-sn-glycerol 3-phosphate) by esterifying an acyl-group to the sn-2 position of the glycerol backbone. Next, magnesium-dependent phosphatidate phosphatase catalyzes the conversion of phosphatidic acid into diacylglycerol. Last, the enzyme diacylglycerol O-acyltransferase synthesizes triacylglycerol from diacylglycerol and a fatty acyl-CoA.

Reactions
1. NADH + Dihydroxyacetone phosphate + Hydrogen Ion => NAD + Glycerol 3-phosphate; enzyme: Glycerol-3-phosphate dehydrogenase [NAD(+)], cytoplasmic (GPD1)
2. Nervonoyl-CoA + Glycerol 3-phosphate => Coenzyme A + LPA(24:1(15Z)/0:0); enzyme: Glycerol-3-phosphate acyltransferase 1, mitochondrial (GPAM)
3. LPA(24:1(15Z)/0:0) + Erucoyl-CoA => Coenzyme A + PA(24:1(15Z)/22:1(13Z)); enzyme: 1-acyl-sn-glycerol-3-phosphate acyltransferase alpha (AGPAT1)
4. Water + PA(24:1(15Z)/22:1(13Z)) => DG(24:1(15Z)/22:1(13Z)/0:0) + Phosphate; enzyme: Phosphatidate phosphatase LPIN1 (LPIN1)
5. Linoleoyl-CoA + DG(24:1(15Z)/22:1(13Z)/0:0) => Coenzyme A + TG(24:1(15Z)/22:1(13Z)/18:2(9Z,12Z)); enzyme: Diacylglycerol O-acyltransferase 1 (DGAT1)

Linked pathways
Glycolysis via Dihydroxyacetone phosphate

Proteins
Glycerol-3-phosphate acyltransferase 1, mitochondrial (GPAM, Q9HCL2); Glycerol-3-phosphate dehydrogenase [NAD(+)], cytoplasmic (GPD1, P21695); 1-acyl-sn-glycerol-3-phosphate acyltransferase alpha (AGPAT1, Q99943); Diacylglycerol O-acyltransferase 1 (DGAT1, O75907); Phosphatidate phosphatase LPIN1 (LPIN1, Q14693)

Metabolites
Coenzyme A; DG(24:1(15Z)/22:1(13Z)/0:0); Dihydroxyacetone phosphate; Erucoyl-CoA; Glycerol 3-phosphate; Hydrogen Ion; LPA(24:1(15Z)/0:0); Linoleoyl-CoA; NAD; NADH; Nervonoyl-CoA; PA(24:1(15Z)/22:1(13Z)); Phosphate; TG(24:1(15Z)/22:1(13Z)/18:2(9Z,12Z)); Water

References
PMID 18238778, PMID 21873652, PMID 16214399, PMID 8944226, PMID 24549054, PMID 7772607, PMID 14702039, PMID 17974005